tRNAchargingpathway in an organism or community that the file does not name
Subsystem of PlantCoreMetabolism v1.3.0 (cropsinsilico/tissue-specific-FBA-models), a genome-scale metabolic model of an organism or community that the file does not name. It holds 20 reactions and 6 genes.

1. LEUCINE--TRNA-LIGASE-RXN:Leucine--tRNA ligase, EC 6.1.1.4
   LEU_tRNAs + 0.35 aATP + H+ + L-Leucine + 0.65 ATP => 0.35 aPPI + Charged LEU tRNAs + 0.65 PPi + AMP  (cytoplasm)

2. ASPARTATE--TRNA-LIGASE-RXN:Aspartate--tRNA ligase, EC 6.1.1.12
   L-ASPARTATE + H+ + ASP_tRNAs + 0.65 ATP + 0.35 aATP => 0.35 aPPI + AMP + 0.65 PPi + Charged ASP tRNAs  (cytoplasm)

3. GLUTAMINE--TRNA-LIGASE-RXN:Glutamine--tRNA ligase, EC 6.1.1.18
   GLN_tRNAs + L-Glutamine + 0.65 ATP + H+ + 0.35 aATP => 0.65 PPi + AMP + 0.35 aPPI + Charged GLN tRNAs  (cytoplasm)

4. GLURS-RXN:Glutamate--tRNA ligase, EC 6.1.1.17
   GLT_tRNAs + L-Glutamate + 0.35 aATP + 0.65 ATP + H+ => 0.65 PPi + Charged GLT tRNAs + AMP + 0.35 aPPI  (cytoplasm)

5. TRYTOPHAN--TRNA-LIGASE-RXN:Tryptophan--tRNA ligase, EC 6.1.1.4
   L-Tryptophan + Charged TRP tRNAs + 0.35 aATP + 0.65 ATP => Charged TRP tRNAs + 0.65 PPi + AMP + H+ + 0.35 aPPI  (cytoplasm)

6. SERINE--TRNA-LIGASE-RXN:Serine--tRNA ligase, EC 6.1.1.11
   SER_tRNAs + 0.35 aATP + H+ + L-Serine + 0.65 ATP => 0.35 aPPI + Charged SER tRNAs + 0.65 PPi + AMP  (cytoplasm)

7. HISTIDINE--TRNA-LIGASE-RXN:Histidine--tRNA ligase, EC 6.1.1.21
   HIS_tRNAs + 0.35 aATP + L-Histidine + H+ + 0.65 ATP => 0.35 aPPI + Charged HIS tRNAs + 0.65 PPi + AMP  (cytoplasm)

8. THREONINE--TRNA-LIGASE-RXN:Threonine--tRNA ligase, EC 6.1.1.3
   L-Threonine + THR_tRNAs + 0.35 aATP + 0.65 ATP + H+ => 0.65 PPi + AMP + 0.35 aPPI + Charged THR tRNAs  (cytoplasm)

9. CYSTEINE--TRNA-LIGASE-RXN:Cysteine--tRNA ligase, EC 6.1.1.4
   Charged CYS tRNAs + L-Cysteine + 0.35 aATP + 0.65 ATP => 0.35 aPPI + Charged CYS tRNAs + 0.65 PPi + H+ + AMP  (cytoplasm)

10. LYSINE--TRNA-LIGASE-RXN:Lysine--tRNA ligase, EC 6.1.1.6
   0.35 aATP + H+ + L-Lysine + 0.65 ATP + LYS_tRNAs => 0.35 aPPI + Charged LYS tRNAs + 0.65 PPi + AMP  (cytoplasm)

11. ISOLEUCINE--TRNA-LIGASE-RXN:Isoleucine--tRNA ligase, EC 6.1.1.5
   L-Isoleucine + 0.65 ATP + 0.35 aATP + H+ + ILE_tRNAs => 0.35 aPPI + 0.65 PPi + Charged ILE tRNAs + AMP  (cytoplasm)

12. GLYCINE--TRNA-LIGASE-RXN:Glycine--tRNA ligase, EC 6.1.1.14
   GLY_tRNAs + Glycine + H+ + 0.65 ATP + 0.35 aATP => Charged GLY tRNAs + 0.65 PPi + AMP + 0.35 aPPI  (cytoplasm)

13. ALANINE--TRNA-LIGASE-RXN:Alanine--tRNA ligase, EC 6.1.1.7
   L-ALPHA-ALANINE + 0.65 ATP + 0.35 aATP + ALA_tRNAs + H+ => 0.35 aPPI + Charged ALA tRNAs + 0.65 PPi + AMP  (cytoplasm)

14. PHENYLALANINE--TRNA-LIGASE-RXN:Phenylalanine--tRNA ligase, EC 6.1.1.20
   0.65 ATP + L-Phenylalanine + H+ + PHE_tRNAs + 0.35 aATP => Charged PHE tRNAs + 0.65 PPi + AMP + 0.35 aPPI  (cytoplasm)

15. TYROSINE--TRNA-LIGASE-RXN:Tyrosine--tRNA ligase, EC 6.1.1.1
   0.65 ATP + H+ + TYR_tRNAs + L-Tyrosine + 0.35 aATP => Charged TYR tRNAs + 0.65 PPi + AMP + 0.35 aPPI  (cytoplasm)

16. VALINE--TRNA-LIGASE-RXN:Valine--tRNA ligase, EC 6.1.1.9
   0.35 aATP + 0.65 ATP + H+ + L-Valine + VAL_tRNAs => 0.35 aPPI + 0.65 PPi + Charged VAL tRNAs + AMP  (cytoplasm)
   Genes: Glyma.17G186900 or Glyma.18G051300 or Glyma.17G186800 or Glyma.17G187000 or Glyma.10G239500 or Glyma.20G155000

17. METHIONINE--TRNA-LIGASE-RXN:Methionine--tRNA ligase, EC 6.1.1.10
   L-Methionine + 0.35 aATP + 0.65 ATP + H+ + MET_tRNAs => 0.35 aPPI + Charged MET tRNAs + 0.65 PPi + AMP  (cytoplasm)

18. PROLINE--TRNA-LIGASE-RXN:Proline--tRNA ligase, EC 6.1.1.4
   Charged PRO tRNAs + 0.35 aATP + 0.65 ATP + L-Proline => 0.65 PPi + 0.35 aPPI + Charged PRO tRNAs + AMP + H+  (cytoplasm)

19. ASPARAGINE--TRNA-LIGASE-RXN:Asparagine--tRNA ligase, EC 6.1.1.22
   L-Asparagine + 0.35 aATP + 0.65 ATP + H+ + ASN_tRNAs => 0.35 aPPI + 0.65 PPi + Charged ASN tRNAs + AMP  (cytoplasm)

20. ARGININE--TRNA-LIGASE-RXN:Arginine--tRNA ligase, EC 6.1.1.19
   0.65 ATP + H+ + ARG_tRNAs + L-Arginine + 0.35 aATP => 0.35 aPPI + 0.65 PPi + AMP + Charged ARG tRNAs  (cytoplasm)

Genes: Glyma.17G186900, Glyma.18G051300, Glyma.17G186800, Glyma.17G187000, Glyma.10G239500, Glyma.20G155000